One subsystem of SRR9206120.asm1 (Gibbons-Lab/2021_microbiome_course_data), a genome-scale metabolic model of an organism or community that the file does not name: 4 reactions and 4 genes.
The model file names no subsystems; reactions are grouped by the subsystem or pathway that their identifiers have in BiGG, VMH, KEGG or MetaCyc, so a group may be only a fragment of its pathway.

- ATP + CoA + Propionate (n-C3:0) => AMP + Propanoyl-CoA + Diphosphate in the cytosol. Acetyl-CoA synthase (propionate) (EC 6.2.1.17), encoded by k141_7_41.
- CoA + Propionyladenylate <=> AMP + Propanoyl-CoA in the cytosol. PACPT_1, encoded by k141_7_41.
- ATP + Bicarbonate + Propanoyl-CoA => ADP + H+ + (S)-Methylmalonyl-CoA + Phosphate in the cytosol. Propionyl-CoA carboxylase (EC 6.4.1.3), encoded by k141_63_41 or k141_65_27 or k141_78_25.
- ATP + Propionate (n-C3:0) <=> Propionyladenylate + Diphosphate in the cytosol. APAT_1, encoded by k141_7_41.

Genes: k141_7_41, k141_63_41, k141_65_27, k141_78_25

Subsystem: Propanoate metabolism